One subsystem of blankName (saracardoso/Metabolic_Models), a genome-scale metabolic model of Homo sapiens: 21 reactions and 14 genes.

1. MAR03218, EC 1.3.8.7, 1.3.8.8, 1.3.8.9, 1.3.99.-
   (13Z)-docosenoyl-CoA + FAD => FADH2 + trans,cis-2,13-docosadienoyl-CoA  (mitochondria)
   Genes: ACADVL or ACADL or ACADM or ACAD9

2. MAR03219, EC 4.2.1.17
   H2O + trans,cis-2,13-docosadienoyl-CoA => 3(S)-hydroxy-13-cis-docosenoyl-CoA  (mitochondria)
   Genes: HADHA and EHHADH and ECHS1

3. MAR03220, EC 1.1.1.35, 1.1.1.211
   3(S)-hydroxy-13-cis-docosenoyl-CoA + NAD+ => 3-oxo-13cis-docosenoyl-CoA + H+ + NADH  (mitochondria)
   Genes: HSD17B10 and HADHA and HADH

4. MAR03221, EC 2.3.1.16, 1.1.1.211
   3-oxo-13cis-docosenoyl-CoA + CoA => (11Z)-eicosenoyl-CoA + acetyl-CoA  (mitochondria)
   Genes: HADHA and HADHB and ACAA2

5. MAR03222, EC 1.3.8.7, 1.3.8.8, 1.3.8.9, 1.3.99.-
   (11Z)-eicosenoyl-CoA + FAD => FADH2 + trans,cis-2,11-eicosadienoyl-CoA  (mitochondria)
   Genes: ACADVL or ACADL or ACADM or ACAD9

6. MAR03223, EC 4.2.1.17
   H2O + trans,cis-2,11-eicosadienoyl-CoA => 3(S)-hydroxy-11-cis-eicosenoyl-CoA  (mitochondria)
   Genes: HADHA and EHHADH and ECHS1

7. MAR03224, EC 1.1.1.35, 1.1.1.211
   3(S)-hydroxy-11-cis-eicosenoyl-CoA + NAD+ => 3-oxo-11-cis-eicosenoyl-CoA + H+ + NADH  (mitochondria)
   Genes: HSD17B10 and HADHA and HADH

8. MAR03225, EC 2.3.1.16, 1.1.1.211
   3-oxo-11-cis-eicosenoyl-CoA + CoA => acetyl-CoA + oleoyl-CoA  (mitochondria)
   Genes: HADHA and HADHB and ACAA2

9. MAR03226, EC 1.3.8.7, 1.3.8.8, 1.3.8.9, 1.3.99.-
   FAD + oleoyl-CoA => FADH2 + trans,cis-octadeca-2,9-dienoyl-CoA  (mitochondria)
   Genes: ACADVL or ACADL or ACADM or ACAD9

10. MAR03227, EC 4.2.1.17
   H2O + trans,cis-octadeca-2,9-dienoyl-CoA => (S)-3-hydroxyoleyleoyl-CoA  (mitochondria)
   Genes: HADHA and EHHADH and ECHS1

11. MAR03228, EC 1.1.1.35, 1.1.1.211
   (S)-3-hydroxyoleyleoyl-CoA + NAD+ => 3-oxooleoyl-CoA + H+ + NADH  (mitochondria)
   Genes: HSD17B10 and HADHA and HADH

12. MAR03229, EC 2.3.1.16, 1.1.1.211
   3-oxooleoyl-CoA + CoA => 7-hexadecenoyl-CoA + acetyl-CoA  (mitochondria)
   Genes: HADHA and HADHB and ACAA2

13. MAR03230, EC 1.3.8.7, 1.3.8.8, 1.3.8.9, 1.3.99.-
   7-hexadecenoyl-CoA + FAD => FADH2 + trans,cis-hexadeca-2,7-dienoyl-CoA  (mitochondria)
   Genes: ACADVL or ACADL or ACADM or ACAD9
   Evidence: PMID 1047780, 8973539, 11135616

14. MAR03231, EC 4.2.1.17
   H2O + trans,cis-hexadeca-2,7-dienoyl-CoA => (S)-3-hydroxy-7-hexadecenoyl-CoA  (mitochondria)
   Genes: HADHA and EHHADH and ECHS1
   Evidence: PMID 9920399, 10407780, 9568246, 7923814

15. MAR03232, EC 1.1.1.35, 1.1.1.211
   (S)-3-hydroxy-7-hexadecenoyl-CoA + NAD+ => 3-oxo-7-hexadecenoyl-CoA + H+ + NADH  (mitochondria)
   Genes: HSD17B10 and HADHA and HADH
   Evidence: PMID 7923814, 8319713, 11427448, 9920399

16. MAR03233, EC 2.3.1.16, 1.1.1.211
   3-oxo-7-hexadecenoyl-CoA + CoA => 5-tetradecenoyl-CoA + acetyl-CoA  (mitochondria)
   Genes: HADHA and HADHB and ACAA2
   Evidence: PMID 7923814, 9920399, 9568246

17. MAR03234, EC 1.3.8.7, 1.3.8.8, 1.3.8.9, 1.3.99.-
   5-tetradecenoyl-CoA + FAD => FADH2 + trans,cis-myristo-2,5-dienoyl-CoA  (mitochondria)
   Genes: ACADVL or ACADL or ACADM or ACAD9
   Evidence: PMID 1047780, 8973539, 11135616

18. MAR03235, EC 4.2.1.17
   H2O + trans,cis-myristo-2,5-dienoyl-CoA => cis-(3S)-hydroxytetradec-5-enoyl-CoA  (mitochondria)
   Genes: HADHA and EHHADH and ECHS1
   Evidence: PMID 9568246, 7923814, 9920399, 10407780

19. MAR03236, EC 1.1.1.35, 1.1.1.211
   cis-(3S)-hydroxytetradec-5-enoyl-CoA + NAD+ => 3-oxomyrist-5-enoyl-CoA + H+ + NADH  (mitochondria)
   Genes: HSD17B10 and HADHA and HADH
   Evidence: PMID 8319713, 11427448, 9920399, 7923814

20. MAR03237, EC 2.3.1.16, 1.1.1.211
   3-oxomyrist-5-enoyl-CoA + CoA => (3Z)-dodecenoyl-CoA + acetyl-CoA  (mitochondria)
   Genes: HADHA and HADHB and ACAA2
   Evidence: PMID 9920399, 9568246, 7923814

21. MAR03239, EC 5.3.3.8, 5.3.3.-
   (2E)-dodecenoyl-CoA <=> (3Z)-dodecenoyl-CoA  (mitochondria)
   Genes: ECH1 or ECI1 or ECI2
   Evidence: PMID 8486162
   Rhea 23719, 23716; KEGG R04100; MetaNetX MNXR97183

Subsystem: Beta oxidation of unsaturated fatty acids (n-9) (mitochondrial)